Degradation of aromatic compounds - Aerosticca soli
KEGG pathway rbd01220
Organism: Aerosticca soli (Prokaryotes > Bacteria > other Gammaproteobacteria > Aerosticca)
Derived from the reference map by orthology, which does not show that the pathway is active here.
Only part of this genome's gene assignments is listed here.
Class: Pathway map

Microorganisms are known to be capable of degrading diverse chemical substances including man-made chemicals in the environment that are mostly aromatic compounds. This diagram illustrates combination patterns of reaction modules for biodegradation of aromatic compounds, consisting of three main types of ring dihydroxylation modules, followed by meta- or ortho-cleavage modules, together with an optional preprocessing module for converting methyl group to carboxyl group on the aromatic ring.

## Catechol meta-cleavage, catechol => acetyl-CoA / 4-methylcatechol => propanoyl-CoA (module M00569, complete in this genome)
1) Catechol => 2-Hydroxymuconate semialdehyde. Catechol + Oxygen <=> 2-Hydroxymuconate semialdehyde (R00816, EC 1.13.11.2). Catalysed by catechol 2,3-dioxygenase: ALSL_0894.
2) 2-Hydroxymuconate semialdehyde => 2-Hydroxymuconate. 2-Hydroxymuconate semialdehyde + NAD+ + H2O <=> 2-Hydroxymuconate + NADH + H+ (R02762, EC 1.2.1.85). Catalysed by aminomuconate-semialdehyde/2-hydroxymuconate-6-semialdehyde dehydrogenase: ALSL_0880.
3) 2-Hydroxymuconate => gamma-Oxalocrotonate. Reaction R03966.
4) gamma-Oxalocrotonate => 2-Hydroxy-2,4-pentadienoate. gamma-Oxalocrotonate <=> 2-Hydroxy-2,4-pentadienoate + CO2 (R02602, EC 4.1.1.77). Catalysed by 2-oxo-3-hexenedioate decarboxylase: ALSL_0876.
* Alternative to steps 2-4: 2-Hydroxymuconate semialdehyde => 2-Hydroxy-2,4-pentadienoate. 2-Hydroxy-2,4-pentadienoate + Formate <=> 2-Hydroxymuconate semialdehyde + H2O (R02604, EC 3.7.1.9). Catalysed by 2-hydroxymuconate-semialdehyde hydrolase: ALSL_0879.
5) 2-Hydroxy-2,4-pentadienoate => 4-Hydroxy-2-oxopentanoate. 2-Hydroxy-2,4-pentadienoate + H2O <=> 4-Hydroxy-2-oxopentanoate (R02601, EC 4.2.1.80). Catalysed by 2-oxopent-4-enoate/cis-2-oxohex-4-enoate hydratase: ALSL_1080.
6) 4-Hydroxy-2-oxopentanoate => Pyruvate + Acetaldehyde. Acetaldehyde + Pyruvate <=> 4-Hydroxy-2-oxopentanoate (R00750, EC 4.1.3.39). Catalysed by 4-hydroxy-2-oxovalerate/4-hydroxy-2-oxohexanoate aldolase: ALSL_0877, ALSL_1082.
7) Acetaldehyde => Acetyl-CoA. Acetaldehyde + CoA + NAD+ <=> Acetyl-CoA + NADH + H+ (R00228, EC 1.2.1.10). Catalysed by acetaldehyde/propanal dehydrogenase: ALSL_0878, ALSL_1081.
8) New starting compound: 4-Methylcatechol => 2-Hydroxy-5-methyl-cis,cis-muconic semialdehyde. 4-Methylcatechol + Oxygen <=> 2-Hydroxy-5-methyl-cis,cis-muconic semialdehyde (R05295, EC 1.13.11.2). Catalysed by catechol 2,3-dioxygenase: ALSL_0894.
9) 2-Hydroxy-5-methyl-cis,cis-muconic semialdehyde => 2-Hydroxy-5-methyl-cis,cis-muconate. 2-Hydroxy-5-methyl-cis,cis-muconic semialdehyde + NAD+ + H2O <=> 2-Hydroxy-5-methyl-cis,cis-muconate + NADH + H+ (R05353, EC 1.2.1.85). Catalysed by aminomuconate-semialdehyde/2-hydroxymuconate-6-semialdehyde dehydrogenase: ALSL_0880.
10) 2-Hydroxy-5-methyl-cis,cis-muconate => 2-Oxo-5-methyl-cis-muconate. Reaction R05389.
11) 2-Oxo-5-methyl-cis-muconate => 2-Hydroxy-cis-hex-2,4-dienoate. 2-Oxo-5-methyl-cis-muconate <=> 2-Hydroxy-cis-hex-2,4-dienoate + CO2 (R05374, EC 4.1.1.77). Catalysed by 2-oxo-3-hexenedioate decarboxylase: ALSL_0876.
* Alternative to steps 9-11: 2-Hydroxy-5-methyl-cis,cis-muconic semialdehyde => 2-Hydroxy-cis-hex-2,4-dienoate. 2-Hydroxy-5-methyl-cis,cis-muconic semialdehyde + H2O <=> Formate + 2-Hydroxy-cis-hex-2,4-dienoate (R05865, EC 3.7.1.9). Catalysed by 2-hydroxymuconate-semialdehyde hydrolase: ALSL_0879.
12) 2-Hydroxy-cis-hex-2,4-dienoate => 4-Hydroxy-2-oxohexanoic acid. 2-Hydroxy-cis-hex-2,4-dienoate + H2O <=> 4-Hydroxy-2-oxohexanoic acid (R05864, EC 4.2.1.132). Catalysed by 2-oxopent-4-enoate/cis-2-oxohex-4-enoate hydratase: ALSL_1080.
13) 4-Hydroxy-2-oxohexanoic acid => Pyruvate + Propanal. Propanal + Pyruvate <=> 4-Hydroxy-2-oxohexanoic acid (R05298, EC 4.1.3.43). Catalysed by 4-hydroxy-2-oxovalerate/4-hydroxy-2-oxohexanoate aldolase: ALSL_0877, ALSL_1082.
14) Propanal => Propanoyl-CoA. Propanal + NAD+ + CoA <=> Propanoyl-CoA + NADH + H+ (R09097, EC 1.2.1.87). Catalysed by acetaldehyde/propanal dehydrogenase: ALSL_0878, ALSL_1081.

## Benzene degradation, benzene => catechol (module M00548, complete in this genome)
1) Benzene => Phenol. Benzene + Oxygen + NADH + H+ <=> Phenol + NAD+ + H2O (R10042, EC 1.14.13.244). Catalysed by phenol/toluene 2-monooxygenase (NADH) P3/A3: ALSL_0898; phenol/toluene 2-monooxygenase (NADH) P1/A1: ALSL_0900; phenol/toluene 2-monooxygenase (NADH) P2/A2: ALSL_0899; phenol/toluene 2-monooxygenase (NADH) P4/A4: ALSL_0897; phenol/toluene 2-monooxygenase (NADH) P5/A5: ALSL_0896; phenol/toluene 2-monooxygenase (NADH) P0/A0: ALSL_0901.
2) Phenol => Catechol. Phenol + Oxygen + NADH + H+ <=> Catechol + NAD+ + H2O (R10043, EC 1.14.13.244). Catalysed by phenol/toluene 2-monooxygenase (NADH) P3/A3: ALSL_0898; phenol/toluene 2-monooxygenase (NADH) P1/A1: ALSL_0900; phenol/toluene 2-monooxygenase (NADH) P2/A2: ALSL_0899; phenol/toluene 2-monooxygenase (NADH) P4/A4: ALSL_0897; phenol/toluene 2-monooxygenase (NADH) P5/A5: ALSL_0896; phenol/toluene 2-monooxygenase (NADH) P0/A0: ALSL_0901.

## Further reactions
* trans-3-Hydroxycinnamate => trans-2,3-Dihydroxycinnamate. trans-3-Hydroxycinnamate + Oxygen + NADH + H+ <=> trans-2,3-Dihydroxycinnamate + H2O + NAD+ (R06787, EC 1.14.13.127). Catalysed by 3-(3-hydroxy-phenyl)propionate hydroxylase: ALSL_1097.
* 2-Hydroxy-6-ketononatrienedioate => 2-Hydroxy-2,4-pentadienoate. 2-Hydroxy-6-ketononatrienedioate + H2O <=> 2-Hydroxy-2,4-pentadienoate + Fumarate (R06789, EC 3.7.1.14). Catalysed by 2-hydroxy-6-oxonona-2,4-dienedioate hydrolase: ALSL_1083, ALSL_1084.
* Biphenyl-2,3-diol => 2-Hydroxy-6-oxo-6-phenylhexa-2,4-dienoate. Biphenyl-2,3-diol + Oxygen <=> 2-Hydroxy-6-oxo-6-phenylhexa-2,4-dienoate (R03462, EC 1.13.11.39). Catalysed by biphenyl-2,3-diol 1,2-dioxygenase: ALSL_1078.
* 2,3-Dihydroxy-4'-chlorobiphenyl => 2-Hydroxy-6-oxo-6-(4'-chlorophenyl)-hexa-2,4-dienoate. 2,3-Dihydroxy-4'-chlorobiphenyl + Oxygen <=> 2-Hydroxy-6-oxo-6-(4'-chlorophenyl)-hexa-2,4-dienoate (R05245, EC 1.13.11.39). Catalysed by biphenyl-2,3-diol 1,2-dioxygenase: ALSL_1078.
* Benzoate => (1R,6S)-1,6-Dihydroxycyclohexa-2,4-diene-1-carboxylate. Benzoate + NADH + H+ + Oxygen <=> (1R,6S)-1,6-Dihydroxycyclohexa-2,4-diene-1-carboxylate + NAD+ (R05621, EC 1.14.12.10). Catalysed by benzoate/toluate 1,2-dioxygenase subunit alpha: ALSL_1094, ALSL_1850; benzoate/toluate 1,2-dioxygenase subunit beta: ALSL_1849.
* Toluate => cis-1,2-Dihydroxy-4-methylcyclohexa-3,5-diene-1-carboxylate. Toluate + Oxygen + NADH + H+ <=> cis-1,2-Dihydroxy-4-methylcyclohexa-3,5-diene-1-carboxylate + NAD+ (R05290, EC 1.14.12.-). Catalysed by benzoate/toluate 1,2-dioxygenase subunit alpha: ALSL_1094, ALSL_1850; benzoate/toluate 1,2-dioxygenase subunit beta: ALSL_1849.
* o-Toluate => 1,2-Dihydroxy-6-methylcyclohexa-3,5-dienecarboxylate. o-Toluate + Oxygen + NADH + H+ <=> 1,2-Dihydroxy-6-methylcyclohexa-3,5-dienecarboxylate + NAD+ (R05428, EC 1.14.12.-). Catalysed by benzoate/toluate 1,2-dioxygenase subunit alpha: ALSL_1094, ALSL_1850; benzoate/toluate 1,2-dioxygenase subunit beta: ALSL_1849.
* m-Methylbenzoate => 1,6-Dihydroxy-5-methylcyclohexa-2,4-dienecarboxylate. m-Methylbenzoate + NADH + Oxygen + H+ <=> 1,6-Dihydroxy-5-methylcyclohexa-2,4-dienecarboxylate + NAD+ (R05665, EC 1.14.12.-). Catalysed by benzoate/toluate 1,2-dioxygenase subunit alpha: ALSL_1094, ALSL_1850; benzoate/toluate 1,2-dioxygenase subunit beta: ALSL_1849.
* p-Cumate => cis-2,3-Dihydroxy-2,3-dihydro-p-cumate. p-Cumate + Oxygen + NADH + H+ <=> cis-2,3-Dihydroxy-2,3-dihydro-p-cumate + NAD+ (R05247, EC 1.14.12.25). Catalysed by p-cumate 2,3-dioxygenase subunit alpha: ALSL_1087; p-cumate 2,3-dioxygenase subunit beta: ALSL_1088.
* cis-2,3-Dihydroxy-2,3-dihydro-p-cumate => 2,3-Dihydroxy-p-cumate. cis-2,3-Dihydroxy-2,3-dihydro-p-cumate + NAD+ <=> 2,3-Dihydroxy-p-cumate + NADH + H+ (R05240, EC 1.3.1.58). Catalysed by 2,3-dihydroxy-2,3-dihydro-p-cumate dehydrogenase: ALSL_1090.
* 2,3-Dihydroxy-p-cumate => 2-Hydroxy-3-carboxy-6-oxo-7-methylocta-2,4-dienoate. 2,3-Dihydroxy-p-cumate + Oxygen <=> 2-Hydroxy-3-carboxy-6-oxo-7-methylocta-2,4-dienoate (R05248, EC 1.13.11.-). Catalysed by 2,3-dihydroxy-p-cumate/2,3-dihydroxybenzoate 3,4-dioxygenase: ALSL_1089.
* Succinate + 2-Hydroxy-2,4-pentadienoate => 2-Hydroxy-6-oxonona-2,4-diene-1,9-dioate. 2-Hydroxy-2,4-pentadienoate + Succinate <=> 2-Hydroxy-6-oxonona-2,4-diene-1,9-dioate + H2O (R02603, EC 3.7.1.14). Catalysed by 2-hydroxy-6-oxonona-2,4-dienedioate hydrolase: ALSL_1083, ALSL_1084.
* Toluate => cis-1,2-Dihydroxy-4-methylcyclohexa-3,5-diene-1-carboxylate. Toluate + Oxygen + NADPH + H+ <=> cis-1,2-Dihydroxy-4-methylcyclohexa-3,5-diene-1-carboxylate + NADP+ (R05291, EC 1.14.12.-). Catalysed by benzoate/toluate 1,2-dioxygenase subunit alpha: ALSL_1094, ALSL_1850; benzoate/toluate 1,2-dioxygenase subunit beta: ALSL_1849.
* Benzoate => (1R,6S)-1,6-Dihydroxycyclohexa-2,4-diene-1-carboxylate. Benzoate + NADPH + H+ + Oxygen <=> (1R,6S)-1,6-Dihydroxycyclohexa-2,4-diene-1-carboxylate + NADP+ (R05622, EC 1.14.12.10). Catalysed by benzoate/toluate 1,2-dioxygenase subunit alpha: ALSL_1094, ALSL_1850; benzoate/toluate 1,2-dioxygenase subunit beta: ALSL_1849.
* 2,3-Dihydroxytoluene => 2-Hydroxy-6-keto-2,4-heptadienoate. 2,3-Dihydroxytoluene + Oxygen <=> 2-Hydroxy-6-keto-2,4-heptadienoate (R04089, EC 1.13.11.2). Catalysed by catechol 2,3-dioxygenase: ALSL_0894.
* Toluene => o-Cresol. Toluene + Oxygen + NADH + H+ <=> o-Cresol + NAD+ + H2O (R03560, EC 1.14.13.243). Catalysed by phenol/toluene 2-monooxygenase (NADH) P3/A3: ALSL_0898; phenol/toluene 2-monooxygenase (NADH) P1/A1: ALSL_0900; phenol/toluene 2-monooxygenase (NADH) P2/A2: ALSL_0899; phenol/toluene 2-monooxygenase (NADH) P4/A4: ALSL_0897; phenol/toluene 2-monooxygenase (NADH) P5/A5: ALSL_0896; phenol/toluene 2-monooxygenase (NADH) P0/A0: ALSL_0901.
* o-Cresol => 2,3-Dihydroxytoluene. o-Cresol + Oxygen + NADH + H+ <=> 2,3-Dihydroxytoluene + NAD+ + H2O (R03608, EC 1.14.13.243). Catalysed by phenol/toluene 2-monooxygenase (NADH) P3/A3: ALSL_0898; phenol/toluene 2-monooxygenase (NADH) P1/A1: ALSL_0900; phenol/toluene 2-monooxygenase (NADH) P2/A2: ALSL_0899; phenol/toluene 2-monooxygenase (NADH) P4/A4: ALSL_0897; phenol/toluene 2-monooxygenase (NADH) P5/A5: ALSL_0896; phenol/toluene 2-monooxygenase (NADH) P0/A0: ALSL_0901.
* Phenol => 4-Hydroxybenzoate. 4-Hydroxybenzoate <=> Phenol + CO2 (R01238, EC 4.1.1.61). Catalysed by vanillate/4-hydroxybenzoate decarboxylase subunit C: ALSL_0889; vanillate/4-hydroxybenzoate decarboxylase subunit D: ALSL_0888.
* Cyclohexanol => Cyclohexanone. Cyclohexanone + NADH + H+ <=> Cyclohexanol + NAD+ (R02229, EC 1.1.1.163). Catalysed by cyclopentanol dehydrogenase: ALSL_0416.
* 3-Vinylcatechol => 2-Hydroxy-6-oxoocta-2,4,7-trienoate. 3-Vinylcatechol + Oxygen <=> 2-Hydroxy-6-oxoocta-2,4,7-trienoate (R05404, EC 1.13.11.2). Catalysed by catechol 2,3-dioxygenase: ALSL_0894.
* 2-Hydroxy-6-oxoocta-2,4,7-trienoate => Acrylic acid + 2-Hydroxy-2,4-pentadienoate. 2-Hydroxy-6-oxoocta-2,4,7-trienoate + H2O <=> 2-Hydroxy-2,4-pentadienoate + Acrylic acid (R05362, EC 3.7.1.9). Catalysed by 2-hydroxymuconate-semialdehyde hydrolase: ALSL_0879.
* 1,1-Dichloro-2-(dihydroxy-4'-chlorophenyl)-2-(4'-chlorophenyl)ethylene => 6-Oxo-2-hydroxy-7-(4'-chlorophenyl)-3,8,8-trichloroocta-2E,4E,7E-trienoate. 1,1-Dichloro-2-(dihydroxy-4'-chlorophenyl)-2-(4'-chlorophenyl)ethylene + Oxygen <=> 6-Oxo-2-hydroxy-7-(4'-chlorophenyl)-3,8,8-trichloroocta-2E,4E,7E-trienoate (R05256, EC 1.13.11.-). Catalysed by biphenyl-2,3-diol 1,2-dioxygenase: ALSL_1078.
* 3-(3-Hydroxyphenyl)propanoic acid => 3-(2,3-Dihydroxyphenyl)propanoate. 3-(3-Hydroxyphenyl)propanoic acid + Oxygen + NADH + H+ <=> 3-(2,3-Dihydroxyphenyl)propanoate + H2O + NAD+ (R06786, EC 1.14.13.127). Catalysed by 3-(3-hydroxy-phenyl)propionate hydroxylase: ALSL_1097.
* 1-Hydroxymethylnaphthalene => 1-Naphthaldehyde. 1-Hydroxymethylnaphthalene + NAD+ <=> 1-Naphthaldehyde + NADH + H+ (R06917, EC 1.1.1.1). Catalysed by S-(hydroxymethyl)glutathione dehydrogenase / alcohol dehydrogenase: ALSL_1047; alcohol dehydrogenase, propanol-preferring: ALSL_1348.
* (2-Naphthyl)methanol => 2-Naphthaldehyde. (2-Naphthyl)methanol + NAD+ <=> 2-Naphthaldehyde + NADH + H+ (R06927, EC 1.1.1.1). Catalysed by S-(hydroxymethyl)glutathione dehydrogenase / alcohol dehydrogenase: ALSL_1047; alcohol dehydrogenase, propanol-preferring: ALSL_1348.
* 2-Fluorobenzoate => 6-Fluorocyclohexadiene-cis,cis-1,2-diol-1-carboxylate. 2-Fluorobenzoate + NADH + H+ + Oxygen <=> 6-Fluorocyclohexadiene-cis,cis-1,2-diol-1-carboxylate + NAD+ (R08101, EC 1.14.12.10). Catalysed by benzoate/toluate 1,2-dioxygenase subunit alpha: ALSL_1094, ALSL_1850; benzoate/toluate 1,2-dioxygenase subunit beta: ALSL_1849.
* 3-Fluorobenzoate => 5-Fluorocyclohexadiene-cis,cis-1,2-diol-1-carboxylate. 3-Fluorobenzoate + NADH + H+ + Oxygen <=> 5-Fluorocyclohexadiene-cis,cis-1,2-diol-1-carboxylate + NAD+ (R08109, EC 1.14.12.10). Catalysed by benzoate/toluate 1,2-dioxygenase subunit alpha: ALSL_1094, ALSL_1850; benzoate/toluate 1,2-dioxygenase subunit beta: ALSL_1849.
* 4-Fluorobenzoate => 4-Fluorocyclohexadiene-cis,cis-1,2-diol-1-carboxylate. 4-Fluorobenzoate + NADH + H+ + Oxygen <=> 4-Fluorocyclohexadiene-cis,cis-1,2-diol-1-carboxylate + NAD+ (R08110, EC 1.14.12.10). Catalysed by benzoate/toluate 1,2-dioxygenase subunit alpha: ALSL_1094, ALSL_1850; benzoate/toluate 1,2-dioxygenase subunit beta: ALSL_1849.

## Modules complete in this genome
* Benzene degradation, benzene => catechol (M00548)
* Catechol meta-cleavage, catechol => acetyl-CoA / 4-methylcatechol => propanoyl-CoA (M00569)
